ecoli_but (nlarusstone/cf_fba): Transport, Outer Membrane
Organism: Escherichia coli str. K-12 substr. MG1655
45 reactions and 24 genes.
The model file names no subsystems; reactions are grouped by the subsystem or pathway that their identifiers have in BiGG, VMH, KEGG or MetaCyc, so a group may be only a fragment of its pathway.

1. 1,4-alpha-D-glucan transport via diffusion (extracellular to periplasm) irreversible, EC 2.4.1.161
   1,4-alpha-D-glucan [extracellular] -> 1,4-alpha-D-glucan [periplasm]
   Genes: lamB

2. N-acetylneuraminate transport via diffusion (extracellular to periplasm)
   N-Acetylneuraminate [extracellular] <-> N-Acetylneuraminate [periplasm]
   Genes: nanC or ompF or ompC

3. adenosine transport via diffusion (extracellular to periplasm)
   Adenosine [extracellular] <-> Adenosine [periplasm]
   Genes: tsx

4. Adenosylcobalimin transport via ton system (extermal)
   Adenosylcobalamin [extracellular] + H+ [periplasm] -> Adenosylcobalamin [periplasm] + H+ [cytoplasm]
   Genes: btuB and (tonB and exbD and exbB)

5. aerobactin secretion (to extracellular)
   aerobactin minus Fe3 [periplasm] + H+ [periplasm] -> aerobactin minus Fe3 [extracellular] + H+ [cytoplasm]

6. aerobactin transport via ton system (extracellular)
   Aerobactin [extracellular] + H+ [periplasm] -> Aerobactin [periplasm] + H+ [cytoplasm]

7. Cobinamide transport via ton system (extermal)
   Cobinamide [extracellular] + H+ [periplasm] -> Cobinamide [periplasm] + H+ [cytoplasm]
   Genes: btuB and (tonB and exbD and exbB)

8. Cob(1)alamin transport via ton system (extermal)
   Cob(I)alamin [extracellular] + H+ [periplasm] -> Cob(I)alamin [periplasm] + H+ [cytoplasm]
   Genes: btuB and (tonB and exbD and exbB)

9. Chloramphenicol transport via TolC system
   Chloramphenicol [periplasm] + H+ [periplasm] -> Chloramphenicol [extracellular] + H+ [cytoplasm]
   Genes: (acrA and acrB and tolC) or (acrA and acrD and tolC)

10. Coprogen transport via ton system (extracellular)
   coprogen [extracellular] + H+ [periplasm] -> coprogen [periplasm] + H+ [cytoplasm]
   Genes: fhuE and (tonB and exbD and exbB)

11. copper transport out via proton antiport
   Cu+ [cytoplasm] + H+ [extracellular] -> Cu+ [extracellular] + H+ [cytoplasm]
   Genes: cusC and cusF and cusB and cusA

12. deoxyadenosine transport via diffusion (extracellular to periplasm)
   Deoxyadenosine [extracellular] <-> Deoxyadenosine [periplasm]
   Genes: tsx

13. deoxycytidine transport via diffusion (extracellular to periplasm)
   Deoxycytidine [extracellular] <-> Deoxycytidine [periplasm]
   Genes: tsx

14. Fatty acid (dodecanoate) transport via facilitated irreversible diffusion (extracellular to periplasm)
   Dodecanoate (n-C12:0) [extracellular] -> Dodecanoate (n-C12:0) [periplasm]
   Genes: fadL

15. Doxorubicin transport via TolC system
   doxorubicin [periplasm] + H+ [periplasm] -> doxorubicin [extracellular] + H+ [cytoplasm]
   Genes: (acrA and acrB and tolC) or (acrA and acrD and tolC)

16. deoxyuridine transport via diffusion (extracellular to periplasm)
   Deoxyuridine [extracellular] <-> Deoxyuridine [periplasm]
   Genes: tsx

17. ferric-dicitrate transport via ton system (extracellular)
   Fe(III)dicitrate [extracellular] + H+ [periplasm] -> Fe(III)dicitrate [periplasm] + H+ [cytoplasm]
   Genes: fecA and (tonB and exbD and exbB)

18. ferric 2,3-dihydroxybenzoylserine transport via ton system (extracellular)
   ferric 2,3-dihydroxybenzoylserine [extracellular] + H+ [periplasm] -> ferric 2,3-dihydroxybenzoylserine [periplasm] + H+ [cytoplasm]
   Genes: (fiu and (tonB and exbD and exbB)) or (cirA and (tonB and exbD and exbB))

19. Fe(III)hydroxamine transport via ton system (extracellular)
   Fe(III)hydroxamate [extracellular] + H+ [periplasm] -> Fe(III)hydroxamate [periplasm] + H+ [cytoplasm]
   Genes: fhuA and (tonB and exbD and exbB)

20. ferrichrome transport via ton system (extracellular)
   Ferrichrome [extracellular] + H+ [periplasm] -> Ferrichrome [periplasm] + H+ [cytoplasm]
   Genes: fhuA and (tonB and exbD and exbB)

21. Fe-enterobactin transport via ton system (extracellular)
   Fe-enterobactin [extracellular] + H+ [periplasm] -> Fe-enterobactin [periplasm] + H+ [cytoplasm]
   Genes: fepA and (tonB and exbD and exbB)

22. ferroxamine transport via ton system (extracellular)
   ferroxamine [extracellular] + H+ [periplasm] -> ferroxamine [periplasm] + H+ [cytoplasm]
   Genes: fhuA and (tonB and exbD and exbB)

23. Fusidic acid transport via TolC system
   fusidic acid [periplasm] + H+ [periplasm] -> fusidic acid [extracellular] + H+ [cytoplasm]
   Genes: (acrA and acrB and tolC) or (acrA and acrD and tolC)

24. Guanine transport via diffusion (extracellular to periplasm)
   Guanine [extracellular] <-> Guanine [periplasm]
   Genes: tsx

25. Hexadecanoate transport via facilitated irreversible diffusion (extracellular to periplasm)
   Hexadecanoate (n-C16:0) [extracellular] -> Hexadecanoate (n-C16:0) [periplasm]
   Genes: fadL

26. Hexadecenoate transport via facilitated irreversible diffusion (extracellular to periplasm)
   Hexadecenoate (n-C16:1) [extracellular] -> Hexadecenoate (n-C16:1) [periplasm]
   Genes: fadL

27. inosine transport via diffusion (extracellular to periplasm)
   Inosine [extracellular] <-> Inosine [periplasm]
   Genes: tsx

28. maltohexaose transport via diffusion (extracellular to periplasm) irreversible
   Maltohexaose [extracellular] -> Maltohexaose [periplasm]
   Genes: lamB

29. maltopentaoseMaltotriose transport via diffusion (extracellular to periplasm) irreversible
   Maltopentaose [extracellular] -> Maltopentaose [periplasm]
   Genes: lamB

30. Maltotriose transport via diffusion (extracellular to periplasm) irreversible
   Maltotriose [extracellular] -> Maltotriose [periplasm]
   Genes: lamB

31. maltotetraoseMaltotriose transport via diffusion (extracellular to periplasm) irreversible
   Maltotetraose [extracellular] -> Maltotetraose [periplasm]
   Genes: lamB

32. maltoseMaltotriose transport via diffusion (extracellular to periplasm) irreversible
   Maltose [extracellular] -> Maltose [periplasm]
   Genes: lamB

33. Minocycline transport via TolC system
   H+ [periplasm] + minocycline [periplasm] -> H+ [cytoplasm] + minocycline [extracellular]
   Genes: (acrA and acrB and tolC) or (acrA and acrD and tolC)

34. myo-inositol phosphate transport via diffusion (extracellular to periplasm)
   myo-Inositol hexakisphosphate [extracellular] -> myo-Inositol hexakisphosphate [periplasm]

35. Octadecanoate transport via facilitated irreversible diffusion (extracellular to periplasm)
   octadecanoate (n-C18:0) [extracellular] -> octadecanoate (n-C18:0) [periplasm]
   Genes: fadL

36. Octadecenoate (n-C18:1) transport via facilitated irreversible diffusion (extracellular to periplasm)
   octadecenoate (n-C18:1) [extracellular] -> octadecenoate (n-C18:1) [periplasm]
   Genes: fadL

37. protoheme transport irreversible out via diffusion (periplasm to extracellular)
   Protoheme [periplasm] -> Protoheme [extracellular]

38. Tetradecanoate transport via facilitated irreversible diffusion (extracellular to periplasm)
   tetradecanoate (n-C14:0) [extracellular] -> tetradecanoate (n-C14:0) [periplasm]
   Genes: fadL

39. Tetradecenoate transport via facilitated irreversible diffusion (extracellular to periplasm)
   tetradecenoate (n-C14:1) [extracellular] -> tetradecenoate (n-C14:1) [periplasm]
   Genes: fadL

40. Tetracycline transport via TolC system
   H+ [periplasm] + tetracycline [periplasm] -> H+ [cytoplasm] + tetracycline [extracellular]
   Genes: (acrA and acrB and tolC) or (acrA and acrD and tolC)

41. uridine transport via diffusion (extracellular to periplasm)
   Uridine [extracellular] <-> Uridine [periplasm]
   Genes: tsx

42. Novobiocin transport via diffusion (extracellular to periplasm)
   novobiocin [extracellular] <-> novobiocin [periplasm]
   Genes: none (spontaneous)

43. Novobiocin transport via TolC system
   H+ [periplasm] + novobiocin [periplasm] -> H+ [cytoplasm] + novobiocin [extracellular]
   Genes: (acrA and acrB and tolC) or (acrA and acrD and tolC)

44. Rifampin transport via diffusion (extracellular to periplasm)
   rifampin [extracellular] <-> rifampin [periplasm]
   Genes: none (spontaneous)

45. Rifampin transport via TolC system
   H+ [periplasm] + rifampin [periplasm] -> H+ [cytoplasm] + rifampin [extracellular]
   Genes: (acrA and acrB and tolC) or (acrA and acrD and tolC)